One subsystem of Path2Models BMID000000142736, a genome-scale metabolic model of Mycoplasma hyorhinis (strain MCLD): 11 reactions and 9 genes.
The model assigns no subsystems; reactions are grouped by the KEGG pathway of their KEGG reaction, so a group may be only a fragment of its pathway. Arrows are two-way because the pipeline did not curate directions.

reaction | equation | compartment | EC | gene rule | PMID
sn-Glycero-3-phosphoethanolamine glycerophosphohydrolase | H2O + sn-glycero-3-phosphoethanolamine zwitterion <=> H(+) + ethanolamine + sn-glycerol 3-phosphate(2-) | intracellular | 3.1.4.2, 3.1.4.46 | SRH_00625 | -
acyl-CoA:sn-glycerol-3-phosphate 1-O-acyltransferase | CoA + 1-acyl-sn-glycerol 3-phosphate <=> acyl-CoA + sn-glycerol 3-phosphate(2-) | intracellular | 2.3.1.15 | SRH_03375 or SRH_03790 | -
acyl-CoA:1-acyl-sn-glycerol-3-phosphate 2-O-acyltransferase | a 1,2-diacylglycerol-3-phosphate + CoA <=> 1-acyl-sn-glycerol 3-phosphate + acyl-CoA | intracellular | 2.3.1.51 | SRH_03855 | -
sn-Glycerol-3-phosphate:NAD+ 2-oxidoreductase | H(+) + NADH(2-) + glycerone phosphate <=> sn-glycerol 3-phosphate(2-) + NAD(+) | intracellular | 1.1.1.261, 1.1.1.8, 1.1.1.94 | SRH_00165 | -
sn-Glycerol-3-phosphate:NADP+ 2-oxidoreductase | H(+) + NADPH + glycerone phosphate <=> NADP(+) + sn-glycerol 3-phosphate(2-) | intracellular | 1.1.1.261, 1.1.1.94 | SRH_00165 | -
sn-Glycerol-3-phosphate:(acceptor) 2-oxidoreductase | H(+) + sn-glycerol 3-phosphate(2-) + FAD <=> H(+) + FADH2 + glycerone phosphate | intracellular | 1.1.5.3, 1.1.99.5 | SRH_00640 | -
sn-Glycero-3-phosphocholine glycerophosphohydrolase | H2O + L-alpha-glycerophosphocholine <=> H(+) + sn-glycerol 3-phosphate(2-) + choline | intracellular | 3.1.4.2, 3.1.4.46 | SRH_00625 | -
CDP-diacylglycerol:sn-glycerol-3-phosphate 3-phosphatidyltransferase | H(+) + CMP + 3-(3-sn-phosphatidyl)-sn-glycerol 1-phosphate <=> a CDP-diacylglycerol + sn-glycerol 3-phosphate(2-) | intracellular | 2.7.8.5 | SRH_00475 | -
CTP:phosphatidate cytidyltransferase | H(+) + diphosphate(3-) + a CDP-diacylglycerol <=> H(+) + a 1,2-diacylglycerol-3-phosphate + CTP(3-) | intracellular | 2.7.7.41 | SRH_02740 | -
CDP-diacylglycerol:phosphatidylglycerol 3-phosphatidyltransferase | H(+) + CMP + a cardiolipin <=> a CDP-diacylglycerol + sn-glycerol 3-phosphate(2-) | intracellular | 2.7.8.-, 2.7.8.5 | SRH_00920 | -
R07390 | alditol + a cardiolipin <=> 2 sn-glycerol 3-phosphate(2-) | intracellular | 2.7.8.- | SRH_00920 | -

Subsystem: Glycerophospholipid metabolism